One subsystem of Pseudomonas_aeruginosa_T6313_SEED_model (liaochen1988/Source_code_for_Pseudomonas_Metabolomics_Paper), a genome-scale metabolic model of Pseudomonas aeruginosa: 5 reactions and 5 genes.
The model file names no subsystems; reactions are grouped by the subsystem or pathway that their identifiers have in BiGG, VMH, KEGG or MetaCyc, so a group may be only a fragment of its pathway.

- NADH + H+ + 2 NO <-> H2O + NAD + Nitrous oxide in the cytosol_0. nitrous oxide NAD oxidoreductase (EC 1.7.1.14), encoded by fig|287.6629.peg.612 or fig|287.6629.peg.613.
- 3 NADH + 5 H+ + Nitrite -> 2 H2O + 3 NAD + NH3 in the cytosol_0. ammonium-hydroxide:NADP+ oxidoreductase (EC 1.6.6.-, 1.7.1.15, 1.7.1.4), encoded by unknown gene and fig|287.6629.peg.3907 and fig|287.6629.peg.3908.
- 3 NADPH + 5 H+ + Nitrite -> 2 H2O + 3 NADP + NH3 in the cytosol_0. Nitrite reductase NADPH (EC 1.7.1.4), encoded by fig|287.6629.peg.3907 or fig|287.6629.peg.3908.
- H+ + H2CO3 + Cyanate <-> CO2 + Carbamate in the cytosol_0. Cyanate C-N-lyase (EC 4.2.1.104), encoded by fig|287.6629.peg.3521.
- 2 H+ + Carbamate <-> CO2 + NH3 in the cytosol_0. carbamate hydro-lyase (EC 3.5.1.110, 4.2.1.104), encoded by fig|287.6629.peg.3521.

Genes: fig|287.6629.peg.612, fig|287.6629.peg.613, fig|287.6629.peg.3907, fig|287.6629.peg.3908, fig|287.6629.peg.3521

Subsystem: Nitrogen metabolism